AGORA2 Pseudomonas fluorescens WH6: Methionine and cysteine metabolism
Organism: Pseudomonas fluorescens WH6
26 reactions and 27 genes.
Reactions are grouped by the subsystem they have in other AGORA2 strains.

1. Acireductone Dixoygenase 1 (Homo Sapiens) (DKMPPD2)
   1,2-Dihydroxy-5-(Methylthio)Pent-1-En-3-One + O2 → 2-keto-4-methylthiobutyrate + Formate + H+  (cytoplasm)
   Genes: PFWH6_RS09100

2. 2-keto-4-methylthiobutyrate transamination (UNK3), EC 2.6.1.5, 2.6.1.57
   2-keto-4-methylthiobutyrate + L-glutamate → 2-Oxoglutarate + L-methionine  (cytoplasm)
   Genes: PFWH6_RS23330

3. Methionine Adenosyltransferase (METAT), EC 2.5.1.6
   ATP + H2O + L-methionine → S-Adenosyl-L-methionine + phosphate + Diphosphate  (cytoplasm)
   Genes: PFWH6_RS26555

4. Methyltransferase (5MTHCYST), EC 2.1.1.-
   5 Methyltetrahydropteroyltri L glutamate + S-Adenosyl-L-homocysteine + H+ ⇌ S-Adenosyl-L-methionine + Tetrahydropteroyltri L glutamate  (cytoplasm)
   Genes: PFWH6_RS16235

5. homocysteine S-methyltransferase (HCYSMT), EC 2.1.1.10
   S-Adenosyl-L-methionine + L-homocysteine → S-Adenosyl-L-homocysteine + H+ + L-methionine  (cytoplasm)
   Genes: PFWH6_RS28355

6. Adenosylhomocysteinase (AHC), EC 3.3.1.1
   S-Adenosyl-L-homocysteine + H2O ⇌ Adenosine + L-homocysteine  (cytoplasm)
   Genes: PFWH6_RS26605

7. O-Acetyl-L-homoserine acetate-lyase (AHSERL3), EC 2.5.1.49
   O-Acetyl-L-homoserine + Reduced thioredoxin + thiosulfate(2-) ⇌ Acetate + H+ + L-homocysteine + Sulfite + Oxidized thioredoxin  (cytoplasm)
   Genes: PFWH6_RS02325 or PFWH6_RS19180

8. cysteine synthase (Thiosulfate) (CYSS3r), EC 2.5.1.47
   O-Acetyl-L-serine + Reduced thioredoxin + thiosulfate(2-) ⇌ Acetate + L-cysteine + H+ + Sulfite + Oxidized thioredoxin  (cytoplasm)
   Genes: PFWH6_RS21285 or PFWH6_RS07340

9. Cysteine Desulfhydrase (CYSDS), EC 4.4.1.1
   L-cysteine + H2O → Hydrogen sulfide + Ammonium + Pyruvate  (cytoplasm)
   Genes: PFWH6_RS12655

10. O-acetylhomoserine (thiol)-lyase (AHSERL2), EC 2.5.1.49
   O-Acetyl-L-homoserine + Hydrogen sulfide → Acetate + H+ + L-homocysteine  (cytoplasm)
   Genes: PFWH6_RS19180 or PFWH6_RS02325

11. Cystathionine Beta-Synthase (CYSTS), EC 4.2.1.22
   L-homocysteine + L-serine → L-cystathionine + H2O  (cytoplasm)
   Genes: PFWH6_RS12660

12. Cystathionine G-Lyase (CYSTGL), EC 4.4.1.1
   L-cystathionine + H2O → 2-Oxobutanoate + L-cysteine + Ammonium  (cytoplasm)
   Genes: PFWH6_RS12655

13. O-Acetyl-L-homoserine succinate-lyase (adding cysteine) (METB1), EC 2.5.1.48
   O-Acetyl-L-homoserine + L-cysteine → Acetate + L-cystathionine + H+  (cytoplasm)
   Genes: PFWH6_RS10455

14. cystathionine b-lyase (CYSTL), EC 4.4.1.8
   L-cystathionine + H2O → L-homocysteine + Ammonium + Pyruvate  (cytoplasm)
   Genes: PFWH6_RS12620

15. Homocysteine Methyltransferase (HCYSMT2), EC 2.1.1.10
   L-homocysteine + S-Methyl-L-methionine → H+ + 2 L-methionine  (cytoplasm)
   Genes: PFWH6_RS28355

16. L-methionine-S-oxide reductase, reversible (METSOXR1r), EC 1.8.4.13, 1.8.4.14
   L-Methionine Sulfoxide + Reduced thioredoxin ⇌ H2O + L-methionine + Oxidized thioredoxin  (cytoplasm)
   Genes: PFWH6_RS02335 or PFWH6_RS19670

17. 5-MethyltetrahydrofolateL-homocysteine S-methyltransferase (METSr), EC 2.1.1.13
   5-Methyltetrahydrofolate + L-homocysteine ⇌ H+ + L-methionine + 5,6,7,8-Tetrahydrofolate  (cytoplasm)
   Genes: PFWH6_RS11905

18. 5 methyltetrahydropteroyltriglutamate homocysteine S methyltransferase (MTHPTGHM), EC 2.1.1.14
   5 Methyltetrahydropteroyltri L glutamate + L-homocysteine → L-methionine + Tetrahydropteroyltri L glutamate  (cytoplasm)
   Genes: PFWH6_RS16235

19. O-succinylhomoserine lyase reversible (SHSL1r), EC 4.2.99.9
   L-cysteine + O-Succinyl-L-homoserine ⇌ L-cystathionine + H+ + Succinate  (cytoplasm)
   Genes: PFWH6_RS10455

20. cysteine synthase (CYSS), EC 2.5.1.47
   O-Acetyl-L-serine + Hydrogen sulfide → Acetate + L-cysteine + H+  (cytoplasm)
   Genes: PFWH6_RS21285 or PFWH6_RS07340 or PFWH6_RS20625 or PFWH6_RS06565

21. O-succinylhomoserine lyase (H2S), irreversible (SHSL2), EC 4.2.99.9
   Hydrogen sulfide + O-Succinyl-L-homoserine → H+ + L-homocysteine + Succinate  (cytoplasm)
   Genes: PFWH6_RS02325 or PFWH6_RS19180

22. homoserine O-trans-acetylase (HSERTA), EC 2.3.1.31
   Acetyl-CoA + L-homoserine ⇌ O-Acetyl-L-homoserine + CoA  (cytoplasm)
   Genes: PFWH6_RS26850

23. RE3009C
   Phosphoadenosine phosphosulfate + Reduced thioredoxin → 2 H+ + adenosine 3,5-bismonophosphate(4-) + Sulfite + Oxidized thioredoxin  (cytoplasm)
   Genes: PFWH6_RS21365 and PFWH6_RS21365

24. Serine acetyltransferase (EC 2.3.1.30) (SERATi)
   Acetyl-CoA + L-serine → O-Acetyl-L-serine + CoA  (cytoplasm)
   Genes: PFWH6_RS23420 or PFWH6_RS07835 or PFWH6_RS01215

25. O-succinylhomoserine lyase (elimination) (SHSL4)
   H2O + O-Succinyl-L-homoserine → 2-Oxobutanoate + H+ + Ammonium + Succinate  (cytoplasm)
   Genes: PFWH6_RS10455

26. L-Serine Ammonia-Lyase Ec:4.3.1.17 (r0060)
   L-serine → Ammonium + Pyruvate  (cytoplasm)
   Genes: (PFWH6_RS05030 or PFWH6_RS26395 or PFWH6_RS22560) and (PFWH6_RS05030 or PFWH6_RS22560 or PFWH6_RS26395)